Lreu_ca_0531 (Lactobacillus_reuteri_MM41A_GEM): Membrane bioenergetics
Organism: Limosilactobacillus reuteri
4 reactions and 5 genes.
The model file names no subsystems; reactions are grouped by the subsystem or pathway that their identifiers have in BiGG, VMH, KEGG or MetaCyc, so a group may be only a fragment of its pathway.

1. FMN reductase  NADPH dependent (FMNRy)
   FMN + H+ + NADPH => Flavin mononucleotide reduced + NADP+  (cytosol)
   Genes: G_MBLCLPDI_01718

2. Menaquinol oxidase  71 protons (CYTB_B2)
   2 H+ [cytosol] + Menaquinol 7 [cytosol] + 0.5 O2 [cytosol] => H2O [cytosol] + 2 H+ [extracellular space] + Menaquinone 7 [cytosol]
   Genes: G_MBLCLPDI_00555 and G_MBLCLPDI_00556

3. NADH dehydrogenase  Menaquinone 7  no proton (NADH4)
   H+ + Menaquinone 7 + NADH => Menaquinol 7 + NAD+  (cytosol)
   Genes: G_MBLCLPDI_00559

4. Nitrate reductase (NTR3B)
   2 H+ [cytosol] + Menaquinol 7 [cytosol] + Nitrate [cytosol] => H2O [cytosol] + 2 H+ [extracellular space] + Menaquinone 7 [cytosol] + Nitrite [cytosol]
   Genes: G_MBLCLPDI_01102